One subsystem of Generated by homology with MetaCyc database (JunGeng/Microbiota-D3), a genome-scale metabolic model of Lactobacillus ultunensis DSM 16047: 4 reactions and 4 genes.

1. fructose-bisphosphate aldolase;fructose-1,6-bisphosphate aldolase;D-fructose-1,6-bisphosphate D-glyceraldehyde-3-phosphate-lyase (glycerone-phosphate-forming);fructose bisphosphate aldolase;D-fructose 1,6-bisphosphate aldolase, EC 4.1.2.13
   beta-D-fructose 1,6-bisphosphate <=> glycerone phosphate + D-glyceraldehyde 3-phosphate  (system)
   Genes: WP_007126594.1
   Rhea 14732; KEGG R01068

2. glyceraldehyde-3-phosphate dehydrogenase;NAD-dependent glyceraldehyde-3-phosphate dehydrogenase;NAD+-dependent glyceraldehyde-3-phosphate dehydrogenase;glyceraldehyde 3-phosphate dehydrogenase, EC 1.2.1.12
   D-glyceraldehyde 3-phosphate + NAD+ + phosphate <=> 3-phospho-D-glyceroyl-phosphate + NADH + H+  (system)
   Genes: WP_007125261.1
   Rhea 10303; KEGG R01061

3. phosphoglycerate kinase;3-phosphoglycerate kinase, EC 2.7.2.3
   ATP + 3-phospho-D-glycerate <=> ADP + 3-phospho-D-glyceroyl-phosphate  (system)
   Genes: WP_040529352.1
   Rhea 14804; KEGG R01512

4. phosphohexose isomerase;phosphoglucose isomerase;glucose-6-phosphate isomerase;Glucose-6-phosphate isomerase;glucose 6-phosphate isomerase, EC 5.3.1.9
   D-glucose-6-phosphate <=> beta-D-fructofuranose 6-phosphate  (system)
   Genes: WP_007125324.1
   Rhea 11819; KEGG R00771

Genes: WP_007125261.1, WP_007126594.1, WP_040529352.1, WP_007125324.1

Subsystem: sucrose biosynthesis I (from photosynthesis)